AGORA2 Enterococcus faecium E2071: Cholesterol metabolism
Organism: Enterococcus faecium E2071
4 reactions and 4 genes.

1. Dimethylallyltranstransferase (DMATT), EC 2.5.1.1
   Dimethylallyl diphosphate + Isopentenyl diphosphate -> Geranyl diphosphate + Diphosphate  (cytosol)
   Genes: OKC_RS09470 and unknown genes
   Rhea 22411; KEGG R01658; MetaNetX MNXR97512

2. Geranyltranstransferase (GRTT), EC 2.5.1.10
   Geranyl diphosphate + Isopentenyl diphosphate -> Farnesyl diphosphate + Diphosphate  (cytosol)
   Genes: OKC_RS09470 and unknown genes
   Rhea 19364; KEGG R02003; MetaNetX MNXR99634

3. Farnesyltranstransferase (FRTT), EC 2.5.1.29
   Farnesyl diphosphate + Isopentenyl diphosphate -> 2-trans,6-trans,10-trans-geranylgeranyl diphosphate(3-) + Diphosphate  (cytosol)
   Genes: OKC_RS17085 or OKC_RS17080
   MetaNetX MNXR55435

4. Farnesyltranstransferase (Trans, Trans, Cis-Geranylgeranyl Diphosphate-Generating) (FT), EC 2.5.1.-
   Farnesyl diphosphate + Isopentenyl diphosphate -> Diphosphate + trans,trans,cis-Geranylgeranyl diphosphate  (cytosol)
   Genes: OKC_RS08505
   MetaNetX MNXR99666